A KEGG organism pathway
Organism: Bifidobacterium animalis subsp. lactis ATCC 27673 (Prokaryotes > Bacteria > Actinomycetota > Bifidobacterium)
The steps and any description are KEGG's general ones. This genome's genes are matched to them by orthology.

## Genes
- BLAC_07345: endonuclease III [K10773; EC 3.2.2.-, 4.2.99.18]
- BLAC_03285: uracil-DNA glycosylase [K03648; EC 3.2.2.27]
- BLAC_06735: A/G-specific adenine glycosylase [K03575; EC 3.2.2.31]
- BLAC_00480: hypothetical protein [K01247; EC 3.2.2.21]
- BLAC_05800: exodeoxyribonuclease [K01142; EC 3.1.11.2]
- BLAC_03495: LigA [K01972; EC 6.5.1.2]

The pathway described above: Base excision repair - Bifidobacterium animalis subsp. lactis ATCC 27673
KEGG pathway banl03410
Class: Genetic Information Processing > Replication and repair

Base excision repair (BER) is the predominant DNA damage repair pathway for the processing of small base lesions, derived from oxidation and alkylation damages. BER is normally defined as DNA repair initiated by lesion-specific DNA glycosylases and completed by either of the two sub-pathways: short-patch BER where only one nucleotide is replaced and long-patch BER where 2-13 nucleotides are replaced. Each sub-pathway of BER relies on the formation of protein complexes that assemble at the site of the DNA lesion and facilitate repair in a coordinated fashion. This process of complex formation appears to provide an increase in specificity and efficiency to the BER pathway, thereby facilitating the maintenance of genome integrity by preventing the accumulation of highly toxic repair intermediates.
